Pathway: Glyoxylate and dicarboxylate metabolism - Pantoea sp. PSNIH2
KEGG pathway panp00630
Organism: Pantoea sp. PSNIH2 (Prokaryotes > Bacteria > Enterobacteria > Pantoea)
Derived from the reference map by orthology, which does not show that the pathway is active here.
Class: Metabolism > Carbohydrate metabolism

Glyoxylate cycle (module M00012, partly present):
1. Acetyl-CoA + Oxaloacetate <=> Citrate. Citrate + CoA <=> Acetyl-CoA + H2O + Oxaloacetate (R00351, EC 2.3.3.1). Catalysed by citrate synthase: gltA (PSNIH2_12030).
2. Citrate <=> cis-Aconitate. Citrate <=> cis-Aconitate + H2O (R01325, EC 4.2.1.3). Catalysed by aconitate hydratase: PSNIH2_07585; aconitate hydratase 2 / 2-methylisocitrate dehydratase: PSNIH2_14285.
3. cis-Aconitate <=> Isocitrate. Isocitrate <=> cis-Aconitate + H2O (R01900, EC 4.2.1.3). Catalysed by aconitate hydratase: PSNIH2_07585; aconitate hydratase 2 / 2-methylisocitrate dehydratase: PSNIH2_14285.
4. Isocitrate => Glyoxylate. Reaction R00479. No gene is listed for this step.
5. Acetyl-CoA + Glyoxylate => (S)-Malate. Reaction R00472 or R00473 then R10612. No gene is listed for this step.
6. (S)-Malate <=> Oxaloacetate. (S)-Malate + NAD+ <=> Oxaloacetate + NADH + H+ (R00342, EC 1.1.1.37). Catalysed by malate dehydrogenase: PSNIH2_16080.

Further reactions:
- 2-Phosphoglycolate => Glycolate. 2-Phosphoglycolate + H2O <=> Glycolate + Orthophosphate (R01334, EC 3.1.3.18). Catalysed by phosphoglycolate phosphatase: PSNIH2_18940.
- Hydrogen peroxide => Oxygen. 2 Hydrogen peroxide <=> Oxygen + 2 H2O (R00009, EC 1.11.1.6). Catalysed by catalase: PSNIH2_04405, katE (PSNIH2_08990), PSNIH2_09300.
- Glycine => L-Serine. 5,10-Methylenetetrahydrofolate + Glycine + H2O <=> Tetrahydrofolate + L-Serine (R00945, EC 2.1.2.1). Catalysed by glycine hydroxymethyltransferase: PSNIH2_03115.
- Hydroxypyruvate => D-Glycerate. D-Glycerate + NAD+ <=> Hydroxypyruvate + NADH + H+ (R01388, EC 1.1.1.81). Catalysed by glyoxylate/hydroxypyruvate/2-ketogluconate reductase: PSNIH2_17660; glyoxylate/hydroxypyruvate reductase: ghrA (PSNIH2_09485).
- Hydroxypyruvate => D-Glycerate. D-Glycerate + NADP+ <=> Hydroxypyruvate + NADPH + H+ (R01392, EC 1.1.1.79, 1.1.1.81). Catalysed by glyoxylate/hydroxypyruvate/2-ketogluconate reductase: PSNIH2_17660; glyoxylate/hydroxypyruvate reductase: ghrA.
- Glycine => Ammonia. Glycine + Tetrahydrofolate + NAD+ <=> 5,10-Methylenetetrahydrofolate + Ammonia + CO2 + NADH + H+ (R01221, EC 1.4.1.27). Catalysed by glycine cleavage system P protein (glycine dehydrogenase): PSNIH2_01910; dihydrolipoyl dehydrogenase: PSNIH2_14305; glycine cleavage system T protein (aminomethyltransferase): gcvT (PSNIH2_01900); glycine cleavage system H protein: PSNIH2_01905.
- Formate <=> CO2. Formate + NAD+ <=> H+ + CO2 + NADH (R00519, EC 1.17.1.9). Catalysed by formate dehydrogenase major subunit: PSNIH2_08920; formate dehydrogenase iron-sulfur subunit: PSNIH2_17865; formate dehydrogenase subunit gamma: PSNIH2_17860.
- Glycolaldehyde <=> Glycolate. Glycolaldehyde + NAD+ + H2O <=> Glycolate + NADH + H+ (R01333, EC 1.2.1.21). Catalysed by lactaldehyde dehydrogenase / glycolaldehyde dehydrogenase: PSNIH2_08030.
- Glycolate <=> Glyoxylate. Glycolate + NADP+ <=> Glyoxylate + NADPH + H+ (R00465, EC 1.1.1.79). Catalysed by glyoxylate/hydroxypyruvate/2-ketogluconate reductase: PSNIH2_17660; glyoxylate/hydroxypyruvate reductase: ghrA.
- L-Glutamate => L-Glutamine. ATP + L-Glutamate + Ammonia <=> ADP + Orthophosphate + L-Glutamine (R00253, EC 6.3.1.2). Catalysed by glutamine synthetase: glnA (PSNIH2_17240).
- D-Glycerate <=> 2-Hydroxy-3-oxopropanoate. D-Glycerate + NAD+ <=> 2-Hydroxy-3-oxopropanoate + NADH + H+ (R01745, EC 1.1.1.60). Catalysed by 2-hydroxy-3-oxopropionate reductase: garR (PSNIH2_02335).
- D-Glycerate <=> 2-Hydroxy-3-oxopropanoate. D-Glycerate + NADP+ <=> 2-Hydroxy-3-oxopropanoate + NADPH + H+ (R01747, EC 1.1.1.60). Catalysed by 2-hydroxy-3-oxopropionate reductase: garR.
- D-Glycerate => 2-Phospho-D-glycerate. D-Glycerate + ATP <=> 2-Phospho-D-glycerate + ADP (R08572, EC 2.7.1.165). Catalysed by glycerate 2-kinase: PSNIH2_02340.
- Acetate => Acetyl-CoA. ATP + Acetate + CoA <=> AMP + Diphosphate + Acetyl-CoA (R00235, EC 6.2.1.1). Catalysed by acetyl-CoA synthetase: PSNIH2_00165.
- 4-Hydroxy-2-oxoglutarate <=> Pyruvate + Glyoxylate (R00470, EC 4.1.3.42). Catalysed by 2-dehydro-3-deoxyphosphogluconate aldolase / (4S)-4-hydroxy-2-oxoglutarate aldolase: PSNIH2_06460.
- N-Formylderivatives => Formate. 10-Formyltetrahydrofolate + H2O <=> Formate + Tetrahydrofolate (R00944, EC 3.5.1.10). Catalysed by formyltetrahydrofolate deformylase: PSNIH2_07370.

Compounds on the reference map, across all species:
Oxygen; CO2; Ammonia; Pyruvate; Acetyl-CoA; L-Glutamate; 2-Oxoglutarate; Hydrogen peroxide; Acetate; Oxaloacetate; Glycine; Succinate; Glyoxylate; Formate; L-Glutamine; L-Serine; Succinyl-CoA; Propanoyl-CoA; Glycerone phosphate; Butanoyl-CoA; (S)-Malate; Citrate; Glycolate; Hydroxypyruvate; 3-Phospho-D-glycerate; Oxalate; D-Glycerate; Glycolaldehyde; Isocitrate; Oxalyl-CoA; Acetoacetyl-CoA; cis-Aconitate; meso-Tartaric acid; 2-Phospho-D-glycerate; (S)-Methylmalonyl-CoA; Formyl-CoA; Crotonoyl-CoA; Pentanoyl-CoA; (R,R)-Tartaric acid; Dihydroxyfumarate; 2-Phosphoglycolate; 4-Hydroxy-2-oxoglutarate; 2-Hydroxy-3-oxopropanoate; D-Ribulose 1,5-bisphosphate; (R)-Methylmalonyl-CoA; Ethylene glycol; Mesaconate; 3-Ethylmalate; 3-Oxalomalate; 3-Propylmalate; Formyl phosphate; 2-Hydroxy-3-oxoadipate; 2-Hydroxy-3-oxosuccinate; trans-2,3-Epoxysuccinate; (R)-3-Hydroxybutanoyl-CoA; L-threo-3-Methylaspartate; L-Malyl-CoA; L-erythro-3-Methylmalyl-CoA; 2-Methylfumaryl-CoA; N-Formylderivatives; (2S)-Ethylmalonyl-CoA; (2S)-Methylsuccinyl-CoA; (2R)-Ethylmalonyl-CoA; D-Ribulose 1-phosphate

Modules complete in this genome:
- Glycine cleavage system (M00621)

Related pathways:
- Glycolysis / Gluconeogenesis; Citrate cycle (TCA cycle); Pentose phosphate pathway; Ascorbate and aldarate metabolism; Fatty acid degradation; Purine metabolism; Alanine, aspartate and glutamate metabolism; Glycine, serine and threonine metabolism; Pyruvate metabolism; Carbon fixation by Calvin cycle; Vitamin B6 metabolism; Nitrogen metabolism
